One subsystem of 160422_test (tlawrence3/Tasmanian-Devil), a genome-scale metabolic model of Saccharomyces cerevisiae S288C: 16 reactions and 31 genes.
The model file names no subsystems; reactions are grouped by the subsystem or pathway that their identifiers have in BiGG, VMH, KEGG or MetaCyc, so a group may be only a fragment of its pathway.

- Acetaldehyde + H2O + NAD+ -> Acetate + 2 H + Nicotinamide adenine dinucleotide reduced in the mitochondrion. Aldehyde dehydrogenase  acetylaldehyde  NAD   mitochondrial (EC 1.2.1.3, 1.2.1.5), encoded by ALD4.
- D Glycerate 2 phosphate <-> H2O + Phosphoenolpyruvate in the cytosol. Enolase (EC 4.2.1.11), encoded by ERR2 or ENO1 or ENO2 or ERR1 or ERR3.
- ADP + H + Phosphoenolpyruvate -> ATP + Pyruvate in the cytosol. Pyruvate kinase (EC 2.7.1.40), encoded by CDC19 or PYK2.
- beta D glucose 6 phosphate <-> D Fructose 6 phosphate in the cytosol. Glucose 6 phosphate isomerase (EC 5.3.1.9), encoded by PGI1.
- ATP + D Fructose 6 phosphate -> ADP + D Fructose 1 6 bisphosphate + H in the cytosol. Phosphofructokinase (EC 2.7.1.11), encoded by PFK1 and PFK2.
- D Fructose 1 6 bisphosphate <-> Dihydroxyacetone_phosphate + Glyceraldehyde 3 phosphate in the cytosol. Fructose-bisphosphate aldolase (EC 4.1.2.13), encoded by FBA1.
- Dihydroxyacetone_phosphate <-> Glyceraldehyde 3 phosphate in the cytosol. Triose-phosphate isomerase (EC 5.3.1.1), encoded by TPI1.
- Glyceraldehyde 3 phosphate + NAD+ + Phosphate <-> 3 Phospho D glyceroyl phosphate + H + Nicotinamide adenine dinucleotide reduced in the cytosol. Glyceraldehyde-3-phosphate dehydrogenase (EC 1.2.1.12, 1.2.1.59), encoded by TDH1 or TDH2 or TDH3.
- 3 Phospho D glycerate + ATP <-> 3 Phospho D glyceroyl phosphate + ADP in the cytosol. Phosphoglycerate kinase (EC 2.7.2.3), encoded by PGK1.
- D Fructose 1 6 bisphosphate + H2O -> D Fructose 6 phosphate + Phosphate in the cytosol. Fructose-bisphosphatase (EC 3.1.3.11), encoded by FBP1.
- D Glucose 6 phosphate <-> D Fructose 6 phosphate in the cytosol. Glucose-6-phosphate isomerase (EC 5.3.1.9), encoded by PGI1.
- Glycogen + Phosphate -> D Glucose 1 phosphate in the cytosol. Glycogen phosphorylase, encoded by GPH1.
- ATP + D_Glucose -> ADP + D Glucose 6 phosphate + H in the cytosol. Hexokinase (D-glucose:ATP) (EC 2.7.1.1, 2.7.1.2), encoded by HXK1 or HXK2 or GLK1.
- L_Malate + NAD+ <-> H + Nicotinamide adenine dinucleotide reduced + Oxaloacetate in the peroxisome. Malate dehydrogenase  peroxisomal (EC 1.1.1.299, 1.1.1.37), encoded by MDH3.
- Coenzyme_A + NAD+ + Pyruvate -> Acetyl_CoA + CO2 + Nicotinamide adenine dinucleotide reduced in the mitochondrion. Pyruvate dehydrogenase (EC 1.2.1, 1.2.1.51, 1.2.4.1), encoded by (PDB1 and PDA1) and LAT1 and LPD1 and PDX1.
- D Glycerate 2 phosphate <-> 3 Phospho D glycerate in the cytosol. Phosphoglycerate mutase (EC 5.4.2.1, 5.4.2.11, 5.4.2.12), encoded by GPM1 or GPM2 or GPM3.

Genes: ALD4, ERR2, ENO1, ENO2, ERR1, ERR3, FBA1, FBP1, PGI1, TDH1, TDH2, TDH3, GPH1, HXK1, HXK2, GLK1, MDH3, PDB1, PDA1, LAT1, LPD1, PDX1, PFK1, PFK2, PGK1, GPM1, GPM2, GPM3, CDC19, PYK2, TPI1

Subsystem: Glycolysis / Gluconeogenesis